# Cardiolipin Biosynthesis CL(i-14:0/18:0/22:0/25:0) (SMP0698231)

Organism: Rattus norvegicus
Category: Metabolite Pathway / Metabolic
Propagated by homology from SMP0240257

## Description
Cardiolipin (CL) is an important component of the inner mitochondrial membrane where it constitutes about 20% of the total lipid composition. It is essential for the optimal function of numerous enzymes that are involved in mitochondrial energy metabolism (Wikipedia). Cardiolipin biosynthesis occurs mainly in the mitochondria, but there also exists an alternative synthesis route for CDP-diacylglycerol that takes place in the endoplasmic reticulum. This second route may supplement this pathway. All membrane-localized enzymes are coloured dark green in the image. First, dihydroxyacetone phosphate (or glycerone phosphate) from glycolysis is used by the cytosolic enzyme glycerol-3-phosphate dehydrogenase [NAD(+)] to synthesize sn-glycerol 3-phosphate. Second, the mitochondrial outer membrane enzyme glycerol-3-phosphate acyltransferase esterifies an acyl-group to the sn-1 position of sn-glycerol 3-phosphate to form 1-acyl-sn-glycerol 3-phosphate (lysophosphatidic acid or LPA). Third, the enzyme 1-acyl-sn-glycerol-3-phosphate acyltransferase converts LPA into phosphatidic acid (PA or 1,2-diacyl-sn-glycerol 3-phosphate) by esterifying an acyl-group to the sn-2 position of the glycerol backbone. PA is then transferred to the inner mitochondrial membrane to continue cardiolipin synthesis. Fourth, magnesium-dependent phosphatidate cytidylyltransferase catalyzes the conversion of PA into CDP-diacylglycerol. Fifth, CDP-diacylglycerol--glycerol-3-phosphate 3-phosphatidyltransferase synthesizes phosphatidylglycerophosphate (PGP). Sixth, phosphatidylglycerophosphatase and protein-tyrosine phosphatase dephosphorylates PGP to form phosphatidylglycerol (PG). Last, cardiolipin synthase catalyzes the synthesis of cardiolipin by transferring a phosphatidyl group from a second CDP-diacylglycerol to PG. It requires a divalent metal cation cofactor.

## References
PMID 15057822, PMID 22673903, PMID 15489334, PMID 15632090